One subsystem of AGORA2 Actinobacillus pleuropneumoniae serovar 2 str S1536, a genome-scale metabolic model of Actinobacillus pleuropneumoniae serovar 2 str S1536, version 2.01: 27 reactions and 43 genes.

1. aldehyde dehydrogenase (aminoacetaldehyde, nad[c]), EC 1.2.1.3
   Aminoacetaldehyde + H2O + NAD+ <=> Glycine + 2 H+ + NADH  (cytosol)
   Genes: WP_005602934.1 or APPSER2_RS10115

2. (R)-Acetoin racemase
   (R)-Acetoin <=> (S)-Acetoin  (cytosol)
   Genes: APPSER2_RS09165 or rpe

3. 2-Oxogluterate synthase, EC 1.2.4.2, 1.8.1.4, 2.3.1.61
   CO2 + NADH + Succinyl-CoA => 2-Oxoglutarate + CoA + NAD+  (cytosol)
   Genes: APPSER2_RS02195 or APPSER2_RS02190

4. alcohol dehydrogenase (glycerol), EC 1.1.1.1
   D-Glyceraldehyde + H+ + NADH <=> Glycerol + NAD+  (cytosol)
   Genes: APPSER2_RS04790 or APPSER2_RS09855

5. alcohol dehydrogenase (butanol), EC 1.1.1.-
   butanol + NAD+ <=> Butanal + H+ + NADH  (cytosol)
   Genes: unknown gene and APPSER2_RS09380

6. S lactate acetaldehyde lyase formate forming
   L-lactate => Acetaldehyde + Formate  (cytosol)
   Genes: APPSER2_RS05025 or WP_005599987.1

7. acetaldehyde dehydrogenase (acetylating), EC 1.2.1.10
   Acetaldehyde + CoA + NAD+ <=> Acetyl-CoA + H+ + NADH  (cytosol)
   Genes: APPSER2_RS04790

8. Acetyl-CoA:carbon-dioxide ligase (ADP-forming), EC 6.4.1.2
   Acetyl-CoA + Carboxybiotin-carboxyl-carrier protein => Holocarboxylase (biotin covalent bound to Lys residue of apoC) + Malonyl-CoA  (cytosol)
   Genes: (APPSER2_RS02875 and APPSER2_RS07335) or WP_005602853.1

9. phosphotransacetylase, EC 2.3.1.8
   Acetyl-CoA + phosphate <=> Acetyl phosphate + CoA  (cytosol)
   Genes: APPSER2_RS02925 or WP_005600792.1

10. acetate kinase, EC 2.7.2.1
   Acetate + ATP <=> Acetyl phosphate + ADP  (cytosol)
   Genes: APPSER2_RS02930 or DRF63_RS03465

11. acylphosphatase (2), EC 3.6.1.7
   Acetyl phosphate + H2O => Acetate + H+ + phosphate  (cytosol)
   Genes: APPSER2_RS00595

12. Pyrophosphate:acetate phosphotransferase
   Acetate + Diphosphate => Acetyl phosphate + phosphate  (cytosol)
   Genes: WP_005601883.1 or APPSER2_RS06425

13. Lactaldehyde reductase (glycolaldehyde)
   glycolaldehyde + H+ + NADH <=> 1,2-Ethanediol + NAD+  (cytosol)
   Genes: APPSER2_RS08395 or WP_005602475.1

14. L-Lactate dehydrogenase, irreversible
   2 Ferricytochrome c + L-lactate => 2 Ferrocytochrome C + 2 H+ + Pyruvate  (cytosol)
   Genes: APPSER2_RS09335

15. 2-aceto-2-hydroxybutanoate synthase, EC 2.2.1.6
   2-Oxobutanoate + H+ + Pyruvate => (S)-2-Aceto-2-hydroxybutanoate + CO2  (cytosol)
   Genes: WP_005600082.1 or DRF63_RS03870

16. D-Lactate Dehydrogenase, EC 1.1.1.28
   D-lactate + NAD+ <=> H+ + NADH + Pyruvate  (cytosol)
   Genes: (WP_005600877.1 or APPSER2_RS03130) or (WP_005600877.1 or APPSER2_RS03130)

17. pyruvate formate lyase, EC 2.3.1.54
   CoA + Pyruvate => Acetyl-CoA + Formate  (cytosol)
   Genes: (APPSER2_RS05125 or APPSER2_RS01705) or APPSER2_RS05120

18. L-Lactate dehydrogenase (ubiquinone), EC 1.1.2.3
   L-lactate + Ubiquinone-8 => Pyruvate + Ubiquinol-8  (cytosol)
   Genes: APPSER2_RS09335

19. L-Lactate dehydrogenase (menaquinone), EC 1.1.2.3
   L-lactate + Menaquinone 8 => Menaquinol 8 + Pyruvate  (cytosol)
   Genes: APPSER2_RS09335

20. Malic Enzyme (NADP), EC 1.1.1.40
   L-malate + NADP+ => CO2 + NADPH + Pyruvate  (cytosol)
   Genes: APPSER2_RS02350

21. phosphoenolpyruvate carboxylase, reversible, EC 4.1.1.31
   H+ + Oxaloacetate + phosphate <=> CO2 + H2O + Phosphoenolpyruvate  (cytosol)
   Genes: APPSER2_RS01595 or WP_005619008.1

22. Dihydroxyacetone phosphotransferase, EC 2.7.1.121
   glycerone + Phosphoenolpyruvate => Dihydroxyacetone phosphate + Pyruvate  (cytosol)
   Genes: APPSER2_RS00280 or APPSER2_RS00280 or APPSER2_RS00285 or APPSER2_RS00290

23. Methylglyoxal Synthase, EC 4.2.3.3
   Dihydroxyacetone phosphate => methylglyoxal + phosphate  (cytosol)
   Genes: WP_005602156.1 or APPSER2_RS07395

24. Lactoylglutathione Lyase, EC 4.4.1.5
   Reduced glutathione + methylglyoxal => (R)-S-lactoylglutathionate(1-)  (cytosol)
   Genes: WP_005600229.1 or APPSER2_RS00785

25. Hydroxyacylglutathione Hydrolase, EC 3.1.2.6
   H2O + (R)-S-lactoylglutathionate(1-) => Reduced glutathione + H+ + D-lactate  (cytosol)
   Genes: APPSER2_RS01980 or gloB

26. D-Lactate dehydrogenase irreversible, EC 1.1.2.4, 1.1.2.5
   2 Ferricytochrome c + D-lactate => 2 Ferrocytochrome C + 2 H+ + Pyruvate  (cytosol)
   Genes: WP_005600877.1 or APPSER2_RS03130

27. D-lactate dehydrogenase, EC 1.1.2.4
   D-lactate + Ubiquinone-8 => Pyruvate + Ubiquinol-8  (cytosol)
   Genes: WP_005600877.1 or APPSER2_RS03130

Genes: WP_005602934.1, APPSER2_RS10115, APPSER2_RS04790, APPSER2_RS02875, APPSER2_RS07335, WP_005602853.1, WP_005600082.1, DRF63_RS03870, APPSER2_RS02930, DRF63_RS03465, APPSER2_RS09165, rpe, APPSER2_RS00595, APPSER2_RS02195, APPSER2_RS02190, APPSER2_RS09855, APPSER2_RS09380, APPSER2_RS00280, APPSER2_RS00285, APPSER2_RS00290, WP_005600877.1, APPSER2_RS03130, APPSER2_RS01980, gloB, APPSER2_RS05025, WP_005599987.1, APPSER2_RS08395, WP_005602475.1, WP_005600229.1, APPSER2_RS00785, APPSER2_RS09335, APPSER2_RS02350, WP_005602156.1, APPSER2_RS07395, APPSER2_RS05125, APPSER2_RS01705, APPSER2_RS05120, APPSER2_RS01595, WP_005619008.1, WP_005601883.1, APPSER2_RS06425, APPSER2_RS02925, WP_005600792.1

Subsystem: Pyruvate metabolism